One subsystem of Path2Models BMID000000140216, a genome-scale metabolic model of Staphylococcus aureus (strain bovine RF122 / ET3-1): 8 reactions and 4 genes.
The model assigns no subsystems; reactions are grouped by the KEGG pathway of their KEGG reaction, so a group may be only a fragment of its pathway. Arrows are two-way because the pipeline did not curate directions.

reaction | equation | compartment | EC | gene rule | PMID
ATP:pyridoxal 5'-phosphotransferase | H(+) + pyridoxamine 5'-phosphate(1-) + ADP ⇌ ATP + pyridoxaminium(1+) | intracellular | 2.7.1.35 | SAB0530c | -
pyridoxamine-5'-phosphate phosphohydrolase | H2O + pyridoxamine 5'-phosphate(1-) ⇌ pyridoxaminium(1+) + phosphate | intracellular | 3.1.3.74 | SAB0530c | -
ATP:pyridoxine 5'-phosphotransferase | H(+) + pyridoxine 5'-phosphate(2-) + ADP ⇌ ATP + pyridoxine | intracellular | 2.7.1.-, 2.7.1.35 | SAB0530c | -
pyridoxine-5'-phosphate phosphohydrolase | H2O + pyridoxine 5'-phosphate(2-) ⇌ pyridoxine + phosphate | intracellular | 3.1.3.74 | SAB0530c | -
O-Phospho-4-hydroxy-L-threonine phospho-lyase (adding water) | H2O + 4-(phosphonooxy)-L-threonine ⇌ 4-hydroxy-L-threonine + phosphate | intracellular | 4.2.3.1 | SAB1187 | -
Pyridoxal 5-phosphate synthase | H(+) + pyridoxal 5'-phosphate + 3 H2O + L-glutamate + phosphate ⇌ D-ribulose 5-phosphate(2-) + L-glutamine zwitterion + D-glyceraldehyde 3-phosphate | intracellular | 4.3.3.6 | SAB0470 or SAB0469 | -
ATP:pyridoxal 5'-phosphotransferase | H(+) + pyridoxal 5'-phosphate + ADP ⇌ ATP + pyridoxal | intracellular | 2.7.1.35 | SAB0530c | -
pyridoxal-5'-phosphate phosphohydrolase | pyridoxal + phosphate ⇌ pyridoxal 5'-phosphate + H2O | intracellular | 3.1.3.74 | SAB0530c | -

Subsystem: Vitamin B6 metabolism